One subsystem of BiGGr 562_13775, a genome-scale metabolic model of Escherichia coli (genome 562.13775): 6 reactions and 9 genes.
The model file names no subsystems; reactions are grouped by the subsystem or pathway that their identifiers have in BiGG, VMH, KEGG or MetaCyc, so a group may be only a fragment of its pathway.

reaction | equation | compartment | EC | gene rule | PMID
glutaminase | L-glutamine + H2O -> L-glutamate(1-) + ammonium | periplasm | 1.4.1.13, 1.4.7.1, 3.5.1.2 | MHMAGNFE_01595 | -
glutaminase | L-glutamine + H2O -> L-glutamate(1-) + ammonium | cytosol | - | MHMAGNFE_03584 or MHMAGNFE_00066 | -
Glutamate Decarboxylase | L-glutamate(1-) + hydron -> gamma-aminobutyric acid + CO2 | cytosol | 4.1.1.15 | MHMAGNFE_02156 or MHMAGNFE_00034 | -
glutamate dehydrogenase (NADP) | L-glutamate(1-) + H2O + NADP(3-) <-> 2-oxoglutarate(2-) + hydron + NADPH(4-) + ammonium | cytosol | - | MHMAGNFE_00317 or (MHMAGNFE_01857 and MHMAGNFE_01856) | -
glutamate synthase (NADPH) | 2-oxoglutarate(2-) + L-glutamine + hydron + NADPH(4-) -> 2 L-glutamate(1-) + NADP(3-) | cytosol | 1.4.1.13 | MHMAGNFE_01857 and MHMAGNFE_01856 | -
glutamine synthetase | ATP(4-) + L-glutamate(1-) + ammonium -> ADP(3-) + L-glutamine + hydron + phosphate | cytosol | 6.3.1.2 | MHMAGNFE_02534 | -

Genes: MHMAGNFE_03584, MHMAGNFE_00066, MHMAGNFE_02156, MHMAGNFE_00034, MHMAGNFE_01595, MHMAGNFE_00317, MHMAGNFE_01857, MHMAGNFE_01856, MHMAGNFE_02534

Subsystem: Glutamate Metabolism